KBase model GCF_000020965.1: Terpenoid backbone biosynthesis
Organism: Dictyoglomus thermophilum H-6-12
12 reactions and 8 genes.
The model file names no subsystems; reactions are grouped by the subsystem or pathway that their identifiers have in BiGG, VMH, KEGG or MetaCyc, so a group may be only a fragment of its pathway.

1. dimethyallyl diphosphate:NADP+ oxidoreductase, EC 1.17.1.2
   NADPH + H+ + 1-Hydroxy-2-methyl-2-butenyl 4-diphosphate => H2O + NADP + DMAPP  (cytosol)
   Genes: DICTH_RS04980
   KEGG R07219

2. Dimethylallyl-diphosphate:isopentenyl-diphosphate, EC 2.5.1.1
   Isopentenyldiphosphate + DMAPP => PPi + H+ + Geranyldiphosphate  (cytosol)
   Genes: DICTH_RS05630
   KEGG R01658

3. Geranyl-diphosphate:isopentenyl-diphosphate geranyltrans-transferase, EC 2.5.1.10
   Isopentenyldiphosphate + Geranyldiphosphate => PPi + H+ + Farnesyldiphosphate  (cytosol)
   Genes: DICTH_RS05630
   KEGG R02003

4. trans,trans-Farnesyl-diphosphate:isopentenyl-diphosphate farnesyltranstransferase, EC 2.5.1.29
   Isopentenyldiphosphate + Farnesyldiphosphate => PPi + H+ + Geranylgeranyl diphosphate  (cytosol)
   Genes: DICTH_RS05630 or DICTH_RS04680
   KEGG R02061

5. Undecaprenyl diphosphate synthase, EC 2.5.1.31
   8 Isopentenyldiphosphate + Farnesyldiphosphate <=> 8 PPi + 8 H+ + Bactoprenyl diphosphate  (cytosol)
   Genes: DICTH_RS05190

6. 1-Deoxy-D-xylulose-5-phosphate isomeroreductase, EC 1.1.1.267
   NADP + 2-C-methyl-D-erythritol4-phosphate <=> NADPH + H+ + 1-deoxy-D-xylulose5-phosphate  (cytosol)
   Genes: DICTH_RS05180
   KEGG R05688

7. 1-hydroxy-2-methyl-2-(E)-butenyl 4-diphosphate reductase (dmpp), EC 1.17.1.2
   NADH + H+ + 1-Hydroxy-2-methyl-2-butenyl 4-diphosphate => H2O + NAD + DMAPP  (cytosol)
   Genes: DICTH_RS04980
   KEGG R08210

8. isopentenyl-diphosphate:NAD+ oxidoreductase, EC 1.17.1.2
   NADH + H+ + 1-Hydroxy-2-methyl-2-butenyl 4-diphosphate => H2O + NAD + Isopentenyldiphosphate  (cytosol)
   Genes: DICTH_RS04980
   KEGG R08209

9. CTP: 2-C-Methyl-D-erythritol 4-phosphate cytidylyltransferase, EC 2.7.7.60
   CTP + 2-C-methyl-D-erythritol4-phosphate <=> PPi + 4--cytidine5-diphospho-2-C-methyl-D-erythritol  (cytosol)
   Genes: DICTH_RS06585
   KEGG R05633

10. ATP:4-(Cytidine 5'-diphospho)-2-C-methyl-D-erythritol 2-phosphotransferase, EC 2.7.1.148
   ATP + 4--cytidine5-diphospho-2-C-methyl-D-erythritol <=> ADP + H+ + 2-phospho-4--cytidine5-diphospho-2-C-methyl-D-erythritol  (cytosol)
   Genes: DICTH_RS06670
   KEGG R05634

11. 2-Phospho-4-(cytidine 5'-diphospho)-2-C-methyl-D-erythritol CMP-lyase (cyclizing), EC 4.6.1.12
   2-phospho-4--cytidine5-diphospho-2-C-methyl-D-erythritol <=> CMP + 2-C-methyl-D-erythritol2-4-cyclodiphosphate  (cytosol)
   Genes: DICTH_RS06580
   KEGG R05637

12. isopentenyl-diphosphate:NAD(P)+ oxidoreductase, EC 1.17.1.2
   NADPH + H+ + 1-Hydroxy-2-methyl-2-butenyl 4-diphosphate => H2O + NADP + Isopentenyldiphosphate  (cytosol)
   Genes: DICTH_RS04980
   KEGG R05884

Genes: DICTH_RS04980, DICTH_RS05630, DICTH_RS04680, DICTH_RS05180, DICTH_RS06580, DICTH_RS06670, DICTH_RS06585, DICTH_RS05190